One subsystem of GCA_900537995.1 (dienerlab/2026_strain_course), a genome-scale metabolic model of an organism or community that the file does not name: 76 reactions and 4 genes.

1. Dodecanoyl-[acyl-carrier protein]:malonyl-CoA C-acyltransferase(decarboxylating, oxoacyl- and enoyl-reducing), EC 1.3.1.9
   H+ + NADH + (2E)-Dodecenoyl-[acp] -> NAD + Dodecanoyl-ACP  (cytosol)
   Genes: LR027880_1_310

2. dodecanoyl-[acyl-carrier-protein]:malonyl-[acyl-carrier-protein] C-acyltransferase (decarboxylating), EC 2.3.1.179, 2.3.1.41
   H+ + Dodecanoyl-ACP + Malonyl-acyl-carrierprotein- -> CO2 + 3-oxotetradecanoyl-acp + ACP  (cytosol)
   Genes: LR027880_1_312 or LR027880_1_313 or LR027880_1_316

3. (3R)-3-Hydroxytetradecanoyl-[acyl-carrier-protein]:NADP+ oxidoreductase, EC 1.1.1.100
   NADP + HMA <-> H+ + NADPH + 3-oxotetradecanoyl-acp  (cytosol)
   Genes: LR027880_1_312

4. (3R)-3-Hydroxybutanoyl-[acyl-carrier-protein] hydro-lyase, EC 4.2.1.59
   (R)-3-Hydroxybutanoyl-[acyl-carrier protein] -> H2O + But-2-enoyl-[acyl-carrier protein]  (cytosol)

5. Butyryl-[acyl-carrier protein]:malonyl-CoA C-acyltransferase(decarboxylating, oxoacyl- and enoyl-reducing), EC 1.3.1.9
   H+ + NADH + But-2-enoyl-[acyl-carrier protein] -> NAD + Butyryl-ACP  (cytosol)
   Genes: LR027880_1_310

6. butyryl-[acyl-carrier protein]:malonyl-[acyl-carrier-protein] C-acyltransferase (decarboxylating), EC 2.3.1.179, 2.3.1.41
   H+ + Butyryl-ACP + Malonyl-acyl-carrierprotein- -> CO2 + 3-Oxohexanoyl-[acp] + ACP  (cytosol)
   Genes: LR027880_1_312 or LR027880_1_313 or LR027880_1_316

7. (3R)-3-Hydroxyhexanoyl-[acyl-carrier-protein]:NADP+ oxidoreductase, EC 1.1.1.100
   NADP + D-3-Hydroxyhexanoyl-[acp] <-> H+ + NADPH + 3-Oxohexanoyl-[acp]  (cytosol)
   Genes: LR027880_1_312

8. 3-hydroxyacyl-[acyl-carrier-protein] dehydratase (n-C4:0), EC 4.2.1.59
   (R)-3-Hydroxyacyl-[acyl-carrier protein] <-> H2O + But-2-enoyl-[acyl-carrier protein]  (cytosol)

9. (3R)-3-Hydroxybutanoyl-[acyl-carrier-protein] hydro-lyase, EC 2.3.1.85, 2.3.1.86
   D-3-Hydroxyhexanoyl-[acp] <-> H2O + (2E)-Hexenoyl-[acp]  (cytosol)
   Genes: LR027880_1_312

10. Hexanoyl-[acyl-carrier protein]:malonyl-CoA C-acyltransferase(decarboxylating, oxoacyl- and enoyl-reducing), EC 1.3.1.9
   H+ + NADH + (2E)-Hexenoyl-[acp] -> NAD + Hexanoyl-ACP  (cytosol)
   Genes: LR027880_1_310

11. hexanoyl-[acyl-carrier protein]:malonyl-[acyl-carrier-protein] C-acyltransferase (decarboxylating), EC 2.3.1.179, 2.3.1.41
   H+ + Hexanoyl-ACP + Malonyl-acyl-carrierprotein- -> CO2 + 3-oxooctanoyl-acp + ACP  (cytosol)
   Genes: LR027880_1_312 or LR027880_1_313 or LR027880_1_316

12. (3R)-3-Hydroxyoctanoyl-[acyl-carrier-protein]:NADP+ oxidoreductase, EC 1.1.1.100
   NADP + (R)-3-Hydroxyoctanoyl-[acyl-carrier protein] <-> H+ + NADPH + 3-oxooctanoyl-acp  (cytosol)
   Genes: LR027880_1_312

13. (3R)-3-Hydroxypalmitoyl-[acyl-carrier-protein] hydro-lyase, EC 2.3.1.85, 2.3.1.86
   R-3-hydroxypalmitoyl-acyl-carrierprotein- <-> H2O + (2E)-Hexadecenoyl-[acp]  (cytosol)
   Genes: LR027880_1_312

14. Hexadecanoyl-[acyl-carrier protein]:malonyl-CoA C-acyltransferase(decarboxylating, oxoacyl- and enoyl-reducing), EC 1.3.1.9
   H+ + NADH + (2E)-Hexadecenoyl-[acp] -> NAD + hexadecanoyl-acp  (cytosol)
   Genes: LR027880_1_310

15. trans hexadecenoyl-[acp] reductase, EC 1.3.1.9
   H+ + NADH + (2E)-Hexadecenoyl-[acp] -> NAD + Palmitoyl-ACP  (cytosol)
   Genes: LR027880_1_310

16. 3-oxoacyl-[acyl-carrier-protein] synthase (n-C18:0), EC 2.3.1.179, 2.3.1.41
   H+ + Malonyl-acyl-carrierprotein- + Palmitoyl-ACP -> CO2 + ACP + 3-Oxooctadecanoyl-[acyl-carrier protein]  (cytosol)
   Genes: LR027880_1_313

17. 3-oxoacyl-[acyl-carrier-protein] reductase (n-C18:0), EC 1.1.1.100
   H+ + NADPH + 3-Oxooctadecanoyl-[acyl-carrier protein] <-> NADP + R-3-Hydroxyoctadecanoyl-acyl-carrierprotein-  (cytosol)
   Genes: LR027880_1_312

18. 3-hydroxyacyl-[acyl-carrier-protein] dehydratase (n-C18:0), EC 4.2.1.59
   R-3-Hydroxyoctadecanoyl-acyl-carrierprotein- -> H2O + trans-octadec-2-enoyl-[acyl-carrier protein]  (cytosol)

19. (3R)-3-Hydroxybutanoyl-[acyl-carrier-protein] hydro-lyase, EC 2.3.1.85, 2.3.1.86
   (R)-3-Hydroxyoctanoyl-[acyl-carrier protein] -> H2O + (2E)-Octenoyl-[acp]  (cytosol)
   Genes: LR027880_1_312

20. Octanoyl-[acyl-carrier protein]:malonyl-CoA C-acyltransferase(decarboxylating, oxoacyl- and enoyl-reducing), EC 1.3.1.9
   H+ + NADH + (2E)-Octenoyl-[acp] -> NAD + Octanoyl-ACP  (cytosol)
   Genes: LR027880_1_310

21. Octanoyl-[acyl-carrier protein]:malonyl-[acyl-carrier-protein] C-acyltransferase (decarboxylating), EC 2.3.1.179, 2.3.1.41
   H+ + Octanoyl-ACP + Malonyl-acyl-carrierprotein- -> CO2 + 3-oxodecanoyl-acp + ACP  (cytosol)
   Genes: LR027880_1_312 or LR027880_1_313 or LR027880_1_316

22. (3R)-3-Hydroxydecanoyl-[acyl-carrier-protein]:NADP+ oxidoreductase, EC 1.1.1.100
   H+ + NADPH + 3-oxodecanoyl-acp -> NADP + (R)-3-Hydroxydecanoyl-[acyl-carrier protein]  (cytosol)
   Genes: LR027880_1_312

23. (3R)-3-Hydroxybutanoyl-[acyl-carrier-protein] hydro-lyase, EC 2.3.1.85, 2.3.1.86
   (R)-3-Hydroxydecanoyl-[acyl-carrier protein] <-> H2O + (2E)-Decenoyl-[acp]  (cytosol)
   Genes: LR027880_1_312

24. Decanoyl-[acyl-carrier protein]:malonyl-CoA C-acyltransferase(decarboxylating, oxoacyl- and enoyl-reducing), EC 1.3.1.9
   H+ + NADH + (2E)-Decenoyl-[acp] -> NAD + Decanoyl-ACP  (cytosol)
   Genes: LR027880_1_310

25. Decanoyl-[acyl-carrier protein]:malonyl-[acyl-carrier-protein] C-acyltransferase (decarboxylating), EC 2.3.1.179, 2.3.1.41
   H+ + Decanoyl-ACP + Malonyl-acyl-carrierprotein- -> CO2 + 3-oxododecanoyl-acp + ACP  (cytosol)
   Genes: LR027880_1_312 or LR027880_1_313 or LR027880_1_316

26. (3R)-3-Hydroxydodecanoyl-[acyl-carrier-protein]:NADP+ oxidoreductase, EC 1.1.1.100
   NADP + D-3-Hydroxydodecanoyl-[acp] <-> H+ + NADPH + 3-oxododecanoyl-acp  (cytosol)
   Genes: LR027880_1_312

27. (3R)-3-Hydroxypalmitoyl-[acyl-carrier-protein] hydro-lyase, EC 2.3.1.85, 2.3.1.86
   HMA <-> H2O + (2E)-Tetradecenoyl-[acp]  (cytosol)
   Genes: LR027880_1_312

28. Tetradecanoyl-[acyl-carrier protein]:malonyl-CoA C-acyltransferase(decarboxylating, oxoacyl- and enoyl-reducing), EC 1.3.1.9
   H+ + NADH + (2E)-Tetradecenoyl-[acp] -> NAD + Myristoyl-ACP  (cytosol)
   Genes: LR027880_1_310

29. Tetradecanoyl-[acyl-carrier protein]:malonyl-[acyl-carrier-protein] C-acyltransferase (decarboxylating), EC 2.3.1.179, 2.3.1.41
   H+ + Myristoyl-ACP + Malonyl-acyl-carrierprotein- -> CO2 + 3-oxohexadecanoyl-acp + ACP  (cytosol)
   Genes: LR027880_1_312 or LR027880_1_313 or LR027880_1_316

30. (3R)-3-Hydroxypalmitoyl-[acyl-carrier-protein]:NADP+ oxidoreductase, EC 1.1.1.100
   NADP + R-3-hydroxypalmitoyl-acyl-carrierprotein- <-> H+ + NADPH + 3-oxohexadecanoyl-acp  (cytosol)
   Genes: LR027880_1_312

31. (3R)-3-Hydroxybutanoyl-[acyl-carrier protein]:NADP+ oxidoreductase, EC 1.1.1.100
   NADP + (R)-3-Hydroxybutanoyl-[acyl-carrier protein] <-> H+ + NADPH + Acetoacetyl-ACP  (cytosol)
   Genes: LR027880_1_312

32. 4-methyl-3-oxo-hexanoyl-ACP:NADP+ oxidoreductase, EC 1.1.1.100
   H+ + NADPH + 4-methyl-3-oxo-hexanoyl-ACP <-> NADP + 4-methyl-3-hydroxy-hexanoyl-ACP  (cytosol)
   Genes: LR027880_1_312

33. 6-methyl-3-oxo-octanoyl-ACP:NADP+ oxidoreductase, EC 1.1.1.100
   H+ + NADPH + 6-methyl-3-oxo-octanoyl-ACP <-> NADP + 6-methyl-3-hydroxy-octanoyl-ACP  (cytosol)
   Genes: LR027880_1_312

34. 8-methyl-3-oxo-decanoyl-ACP:NADP+ oxidoreductase, EC 1.1.1.100
   H+ + NADPH + 8-methyl-3-oxo-decanoyl-ACP <-> NADP + 8-methyl-3-hydroxy-decanoyl-ACP  (cytosol)
   Genes: LR027880_1_312

35. 10-methyl-3-oxo-dodecanoyl-ACP:NADP+ oxidoreductase, EC 1.1.1.100
   H+ + NADPH + 10-methyl-3-oxo-dodecanoyl-ACP <-> NADP + 10-methyl-3-hydroxy-dodecanoyl-ACP  (cytosol)
   Genes: LR027880_1_312

36. 12-methyl-3-oxo-tetra-decanoyl-ACP:NADP+ oxidoreductase, EC 1.1.1.100
   H+ + NADPH + 12-methyl-3-oxo-tetra-decanoyl-ACP <-> NADP + 12-methyl-3-hydroxy-tetra-decanoyl-ACP  (cytosol)
   Genes: LR027880_1_312

37. 14-methyl-3-oxo-hexa-decanoyl-ACP:NADP+ oxidoreductase, EC 1.1.1.100
   H+ + NADPH + 14-methyl-3-oxo-hexa-decanoyl-ACP <-> NADP + 14-methyl-3-hydroxy-hexa-decanoyl-ACP  (cytosol)
   Genes: LR027880_1_312

38. 5-methyl-3-oxo-hexanoyl-ACP:NADP+ oxidoreductase, EC 1.1.1.100
   H+ + NADPH + 5-methyl-3-oxo-hexanoyl-ACP <-> NADP + 5-methyl-3-hydroxy-hexanoyl-ACP  (cytosol)
   Genes: LR027880_1_312

39. 7-methyl-3-oxo-octanoyl-ACP:NADP+ oxidoreductase, EC 1.1.1.100
   H+ + NADPH + 7-methyl-3-oxo-octanoyl-ACP <-> NADP + 7-methyl-3-hydroxy-octanoyl-ACP  (cytosol)
   Genes: LR027880_1_312

40. 9-methyl-3-oxo-decanoyl-ACP:NADP+ oxidoreductase, EC 1.1.1.100
   H+ + NADPH + 9-methyl-3-oxo-decanoyl-ACP <-> NADP + 9-methyl-3-hydroxy-decanoyl-ACP  (cytosol)
   Genes: LR027880_1_312

41. 11-methyl-3-oxo-dodecanoyl-ACP:NADP+ oxidoreductase, EC 1.1.1.100
   H+ + NADPH + 11-methyl-3-oxo-dodecanoyl-ACP <-> NADP + 11-methyl-3-hydroxy-dodecanoyl-ACP  (cytosol)
   Genes: LR027880_1_312

42. 13-methyl-3-oxo-tetra-decanoyl-ACP:NADP+ oxidoreductase, EC 1.1.1.100
   H+ + NADPH + 13-methyl-3-oxo-tetra-decanoyl-ACP <-> NADP + 13-methyl-3-hydroxy-tetra-decanoyl-ACP  (cytosol)
   Genes: LR027880_1_312

43. 15-methyl-3-oxo-hexa-decanoyl-ACP:NADP+ oxidoreductase, EC 1.1.1.100
   H+ + NADPH + 15-methyl-3-oxo-hexa-decanoyl-ACP <-> NADP + 15-methyl-3-hydroxy-hexa-decanoyl-ACP  (cytosol)
   Genes: LR027880_1_312

44. 4-methyl-3-oxo-pentanoyl-ACP:NADP+ oxidoreductase, EC 1.1.1.100
   H+ + NADPH + 4-methyl-3-oxo-pentanoyl-ACP <-> NADP + 4-methyl-3-hydroxy-pentanoyl-ACP  (cytosol)
   Genes: LR027880_1_312

45. 6-methyl-3-oxo-heptanoyl-ACP:NADP+ oxidoreductase, EC 1.1.1.100
   H+ + NADPH + 6-methyl-3-oxo-heptanoyl-ACP <-> NADP + 6-methyl-3-hydroxy-heptanoyl-ACP  (cytosol)
   Genes: LR027880_1_312

46. 8-methyl-3-oxo-nonanoyl-ACP:NADP+ oxidoreductase, EC 1.1.1.100
   H+ + NADPH + 8-methyl-3-oxo-nonanoyl-ACP <-> NADP + 8-methyl-3-hydroxy-nonanoyl-ACP  (cytosol)
   Genes: LR027880_1_312

47. 10-methyl-3-oxo-undecanoyl-ACP:NADP+ oxidoreductase, EC 1.1.1.100
   H+ + NADPH + 10-methyl-3-oxo-undecanoyl-ACP <-> NADP + 10-methyl-3-hydroxy-undecanoyl-ACP  (cytosol)
   Genes: LR027880_1_312

48. 12-methyl-3-oxo-tridecanoyl-ACP:NADP+ oxidoreductase, EC 1.1.1.100
   H+ + NADPH + 12-methyl-3-oxo-tridecanoyl-ACP <-> NADP + 12-methyl-3-hydroxy-tridecanoyl-ACP  (cytosol)
   Genes: LR027880_1_312

49. 14-methyl-3-oxo-pentadecanoyl-ACP:NADP+ oxidoreductase, EC 1.1.1.100
   H+ + NADPH + 14-methyl-3-oxo-pentadecanoyl-ACP <-> NADP + 14-methyl-3-hydroxy-pentadecanoyl-ACP  (cytosol)
   Genes: LR027880_1_312

50. 3-Hydroxyoctodecanoyl-ACP:NADP+ oxidoreductase, EC 1.1.1.100
   H+ + NADPH + 3-Oxooctodecanoyl-ACP <-> NADP + 3-Hydroxyoctodecanoyl-ACP  (cytosol)
   Genes: LR027880_1_312

51. acyl-[acyl-carrier-protein]:NAD+ oxidoreductase, EC 1.3.1.9
   H+ + NADH + trans-2,3-Dehydroacyl-[acyl-carrier protein] -> NAD + Acyl-[acyl-carrier protein]  (cytosol)
   Genes: LR027880_1_310

52. (3R)-3-Hydroxypalmitoyl-[acyl-carrier protein] hydro-lyase, EC 4.2.1.59
   R-3-hydroxypalmitoyl-acyl-carrierprotein- <-> H2O + 2-Hexadecenoyl-[acyl-carrier protein]  (cytosol)

53. rxn07579, EC 1.3.1.9
   H+ + NADH + (2E)-Octadecenoyl-[acp] -> NAD + Stearoyl-[acyl-carrier protein]  (cytosol)
   Genes: LR027880_1_310

54. 3-oxoacyl-[acyl-carrier-protein] synthase (n-C12:1), EC 2.3.1.179, 2.3.1.41
   H+ + Malonyl-acyl-carrierprotein- + cis-dec-3-enoyl-[acyl-carrier protein] -> CO2 + ACP + 3-oxo-cis-dodec-5-enoyl-[acyl-carrier protein]  (cytosol)
   Genes: LR027880_1_313

55. 3-oxoacyl-[acyl-carrier-protein] reductase (n-C12:1), EC 1.1.1.100
   H+ + NADPH + 3-oxo-cis-dodec-5-enoyl-[acyl-carrier protein] <-> NADP + (R)-3-hydroxy-cis-dodec-5-enoyl-[acyl-carrier protein]  (cytosol)
   Genes: LR027880_1_312

56. 3-hydroxyacyl-[acyl-carrier-protein] dehydratase (n-C12:1), EC 4.2.1.59
   (R)-3-hydroxy-cis-dodec-5-enoyl-[acyl-carrier protein] -> H2O + trans-3-cis-5-dodecenoyl-[acyl-carrier protein]  (cytosol)

57. enoyl-[acyl-carrier-protein] reductase (NADH) (n-C12:1), EC 1.3.1.9
   H+ + NADH + trans-3-cis-5-dodecenoyl-[acyl-carrier protein] <-> NAD + cis-dodec-5-enoyl-[acyl-carrier protein]  (cytosol)
   Genes: LR027880_1_310

58. 3-oxoacyl-[acyl-carrier-protein] synthase (n-C14:1), EC 2.3.1.179, 2.3.1.41
   H+ + Malonyl-acyl-carrierprotein- + cis-dodec-5-enoyl-[acyl-carrier protein] -> CO2 + ACP + 3-oxo-cis-myristol-7-eoyl-[acyl-carrier protein]  (cytosol)
   Genes: LR027880_1_313

59. 3-oxoacyl-[acyl-carrier-protein] reductase (n-C14:1), EC 1.1.1.100
   H+ + NADPH + 3-oxo-cis-myristol-7-eoyl-[acyl-carrier protein] <-> NADP + (R)-3-hydroxy-cis-myristol-7-eoyl-[acyl-carrier protein]  (cytosol)
   Genes: LR027880_1_312

60. 3-hydroxyacyl-[acyl-carrier-protein] dehydratase (n-C14:1), EC 4.2.1.59
   (R)-3-hydroxy-cis-myristol-7-eoyl-[acyl-carrier protein] -> H2O + trans-3-cis-7-myristoleoyl-[acyl-carrier protein]  (cytosol)

61. enoyl-[acyl-carrier-protein] reductase (NADH) (n-C14:1), EC 1.3.1.9
   H+ + NADH + trans-3-cis-7-myristoleoyl-[acyl-carrier protein] <-> NAD + Tetradecenoyl-ACP  (cytosol)
   Genes: LR027880_1_310

62. 3-oxoacyl-[acyl-carrier-protein] synthase (n-C16:1), EC 2.3.1.179, 2.3.1.41
   H+ + Malonyl-acyl-carrierprotein- + Tetradecenoyl-ACP -> CO2 + ACP + 3-oxo-cis-palm-9-eoyl-[acyl-carrier protein]  (cytosol)
   Genes: LR027880_1_313

63. 3-oxoacyl-[acyl-carrier-protein] reductase (n-C16:1), EC 1.1.1.100
   H+ + NADPH + 3-oxo-cis-palm-9-eoyl-[acyl-carrier protein] <-> NADP + (R)-3-hydroxy-cis-palm-9-eoyl-[acyl-carrier protein]  (cytosol)
   Genes: LR027880_1_312

64. 3-hydroxyacyl-[acyl-carrier-protein] dehydratase (n-C16:1), EC 4.2.1.59
   (R)-3-hydroxy-cis-palm-9-eoyl-[acyl-carrier protein] -> H2O + trans-3-cis-9-palmitoleoyl-[acyl-carrier protein]  (cytosol)

65. enoyl-[acyl-carrier-protein] reductase (NADH) (n-C16:1), EC 1.3.1.9
   H+ + NADH + trans-3-cis-9-palmitoleoyl-[acyl-carrier protein] <-> NAD + Hexadecenoyl-ACP  (cytosol)
   Genes: LR027880_1_310

66. 3-oxoacyl-[acyl-carrier-protein] synthase (n-C18:1), EC 2.3.1.179, 2.3.1.41
   H+ + Malonyl-acyl-carrierprotein- + Hexadecenoyl-ACP -> CO2 + ACP + 3-oxo-cis-vacc-11-enoyl-[acyl-carrier protein]  (cytosol)
   Genes: LR027880_1_313

67. 3-oxoacyl-[acyl-carrier-protein] reductase (n-C18:1), EC 1.1.1.100
   H+ + NADPH + 3-oxo-cis-vacc-11-enoyl-[acyl-carrier protein] <-> NADP + (R)-3-hydroxy-cis-vacc-11-enoyl-[acyl-carrier protein]  (cytosol)
   Genes: LR027880_1_312

68. 3-hydroxyacyl-[acyl-carrier-protein] dehydratase (n-C18:1), EC 4.2.1.59
   (R)-3-hydroxy-cis-vacc-11-enoyl-[acyl-carrier protein] -> H2O + trans-3-cis-11-vacceoyl-[acyl-carrier protein]  (cytosol)

69. enoyl-[acyl-carrier-protein] reductase (NADH) (n-C18:1), EC 1.3.1.9
   H+ + NADH + trans-3-cis-11-vacceoyl-[acyl-carrier protein] <-> NAD + Octadecenoyl-ACP  (cytosol)
   Genes: LR027880_1_310

70. b-ketoacyl synthetase (Iso-C14:0), EC 2.3.1.179, 2.3.1.41
   12 H+ + 8 NADPH + 4 Malonyl-acyl-carrierprotein- + Iso-C6:0 ACP -> 4 H2O + 4 CO2 + 8 NADP + 4 ACP + Iso-C14:0 ACP  (cytosol)
   Genes: LR027880_1_313

71. b-ketoacyl synthetase (Iso-C15:0), EC 2.3.1.179, 2.3.1.41
   12 H+ + 8 NADPH + 4 Malonyl-acyl-carrierprotein- + Iso-C7:0 ACP -> 4 H2O + 4 CO2 + 8 NADP + 4 ACP + iso-C15:0 ACP  (cytosol)
   Genes: LR027880_1_313

72. b-ketoacyl synthetase (C15:0), EC 2.3.1.179, 2.3.1.41
   15 H+ + 10 NADPH + 5 Malonyl-acyl-carrierprotein- + Fatty Acid (n-C5:0 ACP) -> 5 H2O + 5 CO2 + 10 NADP + 5 ACP + pentadecanoyl-ACP (n-C15:0ACP)  (cytosol)
   Genes: LR027880_1_313

73. b-ketoacyl synthetase (Iso-C16:0), EC 2.3.1.179, 2.3.1.41
   15 H+ + 10 NADPH + 5 Malonyl-acyl-carrierprotein- + Iso-C6:0 ACP -> 5 H2O + 5 CO2 + 10 NADP + 5 ACP + Iso-C16:0 ACP  (cytosol)
   Genes: LR027880_1_313

74. b-ketoacyl synthetase (C17:0), EC 2.3.1.179, 2.3.1.41
   18 H+ + 12 NADPH + 6 Malonyl-acyl-carrierprotein- + Fatty Acid (n-C5:0 ACP) -> 6 H2O + 6 CO2 + 12 NADP + 6 ACP + heptadecanoyl-ACP (n-C17:0ACP)  (cytosol)
   Genes: LR027880_1_313

75. MALONYL-ACPDECARBOX-RXN, EC 2.3.1.179, 2.3.1.41
   H+ + Malonyl-acyl-carrierprotein- -> CO2 + Acetyl-ACP  (cytosol)
   Genes: LR027880_1_313

76. Acyl-[acyl-carrier-protein]:malonyl-[acyl-carrier-protein] C-acyltransferase (decarboxylating), EC 2.3.1.179, 2.3.1.41
   H+ + Malonyl-acyl-carrierprotein- + Acetyl-ACP -> CO2 + Acetoacetyl-ACP + ACP  (cytosol)
   Genes: LR027880_1_312 or LR027880_1_313 or LR027880_1_316

Genes: LR027880_1_310, LR027880_1_312, LR027880_1_313, LR027880_1_316

Subsystem: (5Z)-dodecenoate biosynthesis I